One subsystem of MegaModel for Pirellula_B from 4 members (ModelSEED/MicrobiomeNotebooks), a genome-scale metabolic model of an organism or community that the file does not name: 66 reactions and 37 genes.
The model file names no subsystems; reactions are grouped by the subsystem or pathway that their identifiers have in BiGG, VMH, KEGG or MetaCyc, so a group may be only a fragment of its pathway.

1. XTP pyrophosphohydrolase, EC 3.6.1.-, 3.6.1.19, 3.6.1.66
   XTP + H2O → XMP + PPi + 2 H+  (cytosol)
   Genes: stroublescreek_2019_sw_WHONDRS-S19S_0089_B_bin.110.RAST.CDS.921

2. Xanthosine 5'-phosphate phosphohydrolase, EC 3.1.3.5
   H2O + XMP → Phosphate + Xanthosine  (cytosol)
   Genes: stroublescreek_2019_sw_WHONDRS-S19S_0089_B_bin.110.RAST.CDS.202 or stroublescreek_2019_sw_WHONDRS-S19S_0089_B_bin.110.RAST.CDS.3164 or stroublescreek_2019_sw_WHONDRS-S19S_0089_B_bin.110.RAST.CDS.1967

3. Xanthosine ribohydrolase, EC 3.2.2.1, 3.2.2.8
   Xanthosine + H2O ⇌ D-Ribose + XAN  (cytosol)
   Genes: stroublescreek_2019_sw_WHONDRS-S19S_0089_B_bin.110.RAST.CDS.232 or stroublescreek_2019_sw_WHONDRS-S19S_0089_B_bin.110.RAST.CDS.3375

4. Inosine ribohydrolase, EC 3.2.2.1, 3.2.2.2, 3.2.2.8
   H2O + Inosine ⇌ D-Ribose + HYXN  (cytosol)
   Genes: stroublescreek_2019_sw_WHONDRS-S19S_0089_B_bin.110.RAST.CDS.232 or stroublescreek_2019_sw_WHONDRS-S19S_0089_B_bin.110.RAST.CDS.3375

5. Guanosine ribohydrolase, EC 3.2.2.1, 3.2.2.8
   H2O + Guanosine ⇌ D-Ribose + Guanine  (cytosol)
   Genes: stroublescreek_2019_sw_WHONDRS-S19S_0089_B_bin.110.RAST.CDS.232 or stroublescreek_2019_sw_WHONDRS-S19S_0089_B_bin.110.RAST.CDS.3375

6. guanosine:phosphate alpha-D-ribosyltransferase, EC 2.4.2.1, 2.4.2.15
   Phosphate + Guanosine ⇌ Guanine + Ribose 1-phosphate  (cytosol)
   Genes: stroublescreek_2019_sw_WHONDRS-S19S_0089_B_bin.110.RAST.CDS.3453 or stroublescreek_2019_sw_WHONDRS-S19S_0089_B_bin.110.RAST.CDS.3454

7. GMP:diphosphate 5-phospho-alpha-D-ribosyltransferase, EC 2.4.2.22, 2.4.2.7, 2.4.2.8
   PRPP + Guanine → PPi + H+ + GMP  (cytosol)
   Genes: stroublescreek_2019_sw_WHONDRS-S19S_0089_B_bin.110.RAST.CDS.553

8. Guanosine 5'-monophosphate phosphohydrolase, EC 3.1.3.5
   GMP + H2O → Guanosine + Phosphate  (cytosol)
   Genes: stroublescreek_2019_sw_WHONDRS-S19S_0089_B_bin.110.RAST.CDS.202 or stroublescreek_2019_sw_WHONDRS-S19S_0089_B_bin.110.RAST.CDS.3164 or stroublescreek_2019_sw_WHONDRS-S19S_0089_B_bin.110.RAST.CDS.1967

9. ATP:GMP phosphotransferase, EC 2.7.4.8
   ATP + H+ + GMP → ADP + GDP  (cytosol)

10. Deoxyguanosine:orthophosphate ribosyltransferase, EC 2.4.2.1, 2.4.2.4
   Phosphate + Deoxyguanosine ⇌ Guanine + deoxyribose-1-phosphate  (cytosol)
   Genes: stroublescreek_2019_sw_WHONDRS-S19S_0089_B_bin.110.RAST.CDS.3453 or stroublescreek_2019_sw_WHONDRS-S19S_0089_B_bin.110.RAST.CDS.3454

11. Guanine aminohydrolase, EC 3.5.4.3
   H2O + H+ + Guanine → NH3 + XAN  (cytosol)
   Genes: altamaha_2019_sw_WHONDRS-S19S_0010_B_bin.62.RAST.CDS.2274

12. Xanthosine:orthophosphate ribosyltransferase, EC 2.4.2.-, 2.4.2.1
   Phosphate + Xanthosine ⇌ XAN + Ribose 1-phosphate  (cytosol)
   Genes: stroublescreek_2019_sw_WHONDRS-S19S_0089_B_bin.110.RAST.CDS.3453 or stroublescreek_2019_sw_WHONDRS-S19S_0089_B_bin.110.RAST.CDS.3454

13. inosine:phosphate alpha-D-ribosyltransferase, EC 2.4.2.1, 2.4.2.15
   Phosphate + Inosine ⇌ Ribose 1-phosphate + HYXN  (cytosol)
   Genes: stroublescreek_2019_sw_WHONDRS-S19S_0089_B_bin.110.RAST.CDS.3453 or stroublescreek_2019_sw_WHONDRS-S19S_0089_B_bin.110.RAST.CDS.3454

14. IMP:diphosphate phospho-D-ribosyltransferase, EC 2.4.2.8
   PRPP + HYXN → IMP + PPi + H+  (cytosol)
   Genes: stroublescreek_2019_sw_WHONDRS-S19S_0089_B_bin.110.RAST.CDS.553

15. Inosine 5'-monophosphate phosphohydrolase, EC 3.1.3.5, 3.1.3.99
   H2O + IMP → Phosphate + Inosine  (cytosol)
   Genes: stroublescreek_2019_sw_WHONDRS-S19S_0089_B_bin.110.RAST.CDS.202 or stroublescreek_2019_sw_WHONDRS-S19S_0089_B_bin.110.RAST.CDS.3164 or stroublescreek_2019_sw_WHONDRS-S19S_0089_B_bin.110.RAST.CDS.1967

16. IMP:NAD+ oxidoreductase, EC 1.1.1.205
   H2O + NAD + IMP ⇌ NADH + H+ + XMP  (cytosol)
   Genes: stroublescreek_2019_sw_WHONDRS-S19S_0089_B_bin.110.RAST.CDS.3540

17. Xanthosine-5'-phosphate:ammonia ligase (AMP-forming), EC 6.3.4.1, 6.3.5.2
   ATP + NH3 + XMP → PPi + AMP + 3 H+ + GMP  (cytosol)

18. Xanthosine-5'-phosphate:L-glutamine amido-ligase (AMP-forming), EC 6.3.5.2
   H2O + ATP + L-Glutamine + XMP → PPi + AMP + L-Glutamate + 3 H+ + GMP  (cytosol)
   Genes: altamaha_2019_sw_WHONDRS-S19S_0010_B_bin.62.RAST.CDS.2751 or altamaha_2019_sw_WHONDRS-S19S_0010_B_bin.62.RAST.CDS.2751

19. IMP:L-aspartate ligase (GDP-forming), EC 6.3.4.4
   GTP + L-Aspartate + IMP → Phosphate + GDP + 2 H+ + Adenylosuccinate  (cytosol)

20. N6-(1,2-dicarboxyethyl)AMP AMP-lyase (fumarate-forming), EC 4.3.2.2
   Adenylosuccinate ⇌ Fumarate + AMP  (cytosol)
   Genes: stroublescreek_2019_sw_WHONDRS-S19S_0089_B_bin.110.RAST.CDS.1826 or stroublescreek_2019_sw_WHONDRS-S19S_0089_B_bin.110.RAST.CDS.1826

21. 1-(5'-Phosphoribosyl)-5-amino-4-(N-succinocarboxamide)-imidazole AMP-lyase, EC 4.3.2.2
   SAICAR ⇌ H+ + Fumarate + AICAR  (cytosol)
   Genes: stroublescreek_2019_sw_WHONDRS-S19S_0089_B_bin.110.RAST.CDS.1826

22. 1-(5'-Phosphoribosyl)-5-amino-4-imidazolecarboxamide:pyrophosphate phosphoribosyltransferase, EC 2.4.2.7
   AICAR + PPi + H+ ⇌ 5-Amino-4-imidazolecarboxyamide + PRPP  (cytosol)
   Genes: stroublescreek_2019_sw_WHONDRS-S19S_0089_B_bin.110.RAST.CDS.105

23. AMP:diphosphate phospho-D-ribosyltransferase, EC 2.4.2.7, 2.4.2.8
   Adenine + PRPP → PPi + AMP + H+  (cytosol)
   Genes: stroublescreek_2019_sw_WHONDRS-S19S_0089_B_bin.110.RAST.CDS.105

24. 5-phosphoribosylamine:diphosphate phospho-alpha-D-ribosyltransferase (glutamate-amidating), EC 2.4.2.14
   H2O + L-Glutamine + PRPP → 5-Phosphoribosylamine + PPi + L-Glutamate + H+  (cytosol)
   Genes: stroublescreek_2019_sw_WHONDRS-S19S_0089_B_bin.110.RAST.CDS.919

25. 5-Phospho-D-ribosylamine:glycine ligase (ADP-forming), EC 6.3.4.13
   ATP + Glycine + 5-Phosphoribosylamine → ADP + Phosphate + H+ + GAR  (cytosol)

26. 10-Formyltetrahydrofolate:5'-phosphoribosylglycinamide formyltransferase, EC 2.1.2.2
   10-Formyltetrahydrofolate + GAR ⇌ H+ + Tetrahydrofolate + N-Formyl-GAR  (cytosol)
   Genes: stroublescreek_2019_sw_WHONDRS-S19S_0089_B_bin.110.RAST.CDS.1425

27. 10-Formyltetrahydrofolate:5'-phosphoribosyl-5-amino-4-imidazolecarboxamide formyltransferase, EC 2.1.2.3
   10-Formyltetrahydrofolate + AICAR ⇌ Tetrahydrofolate + FAICAR  (cytosol)
   Genes: umpqua_2019_sw_WHONDRS-S19S_0079_A_bin.105.RAST.CDS.1468

28. IMP 1,2-hydrolase (decyclizing), EC 2.1.2.3, 3.5.4.10
   FAICAR → H2O + IMP  (cytosol)

29. 5'-Phosphoribosylformylglycinamide:L-glutamine amido-ligase (ADP-forming), EC 6.3.5.3
   H2O + ATP + L-Glutamine + N-Formyl-GAR → ADP + Phosphate + L-Glutamate + H+ + 5'-Phosphoribosylformylglycinamidine  (cytosol)
   Genes: stroublescreek_2019_sw_WHONDRS-S19S_0089_B_bin.110.RAST.CDS.2611 and stroublescreek_2019_sw_WHONDRS-S19S_0089_B_bin.110.RAST.CDS.2611 and stroublescreek_2019_sw_WHONDRS-S19S_0089_B_bin.110.RAST.CDS.170

30. 2-(Formamido)-N1-(5-phosphoribosyl)acetamidine cyclo-ligase (ADP-forming), EC 6.3.3.1
   5'-Phosphoribosylformylglycinamidine + ATP → AIR + ADP + Phosphate + H+  (cytosol)
   Genes: stroublescreek_2019_sw_WHONDRS-S19S_0089_B_bin.110.RAST.CDS.1424

31. 5-amino-1-(5-phospho-D-ribosyl)imidazole:carbon-dioxide ligase (ADP-forming), EC 6.3.4.18
   ATP + H2CO3 + AIR → ADP + Phosphate + H+ + 5-phosphoribosyl-5-carboxyaminoimidazole  (cytosol)
   Genes: umpqua_2019_sw_WHONDRS-S19S_0079_A_bin.105.RAST.CDS.2711

32. 5-carboxyamino-1-(5-phospho-D-ribosyl)imidazole carboxymutase, EC 5.4.99.18
   5-phosphoribosyl-5-carboxyaminoimidazole ⇌ 5'-Phosphoribosyl-4-carboxy-5-aminoimidazole  (cytosol)
   Genes: umpqua_2019_sw_WHONDRS-S19S_0079_A_bin.105.RAST.CDS.2712

33. 1-(5-Phosphoribosyl)-5-amino-4-carboxyimidazole:L-aspartate ligase (ADP-forming), EC 6.3.2.6
   5'-Phosphoribosyl-4-carboxy-5-aminoimidazole + ATP + L-Aspartate → SAICAR + ADP + Phosphate + H+  (cytosol)
   Genes: stroublescreek_2019_sw_WHONDRS-S19S_0089_B_bin.110.RAST.CDS.2982

34. 5-formaminoimidazole-4-carboxamide-1-beta-D-ribofuranosyl 5'-monophosphate synthetase, EC 6.3.4.-, 6.3.4.23
   ATP + Formate + AICAR → ADP + Phosphate + FAICAR  (cytosol)

35. Deoxyinosine:orthophosphate ribosyltransferase, EC 2.4.2.1, 2.4.2.4
   Deoxyinosine + Phosphate ⇌ HYXN + deoxyribose-1-phosphate  (cytosol)
   Genes: stroublescreek_2019_sw_WHONDRS-S19S_0089_B_bin.110.RAST.CDS.3453 or stroublescreek_2019_sw_WHONDRS-S19S_0089_B_bin.110.RAST.CDS.3454

36. Deoxyadenosine:orthophosphate ribosyltransferase, EC 2.4.2.1
   Deoxyadenosine + Phosphate ⇌ deoxyribose-1-phosphate + Adenine  (cytosol)
   Genes: stroublescreek_2019_sw_WHONDRS-S19S_0089_B_bin.110.RAST.CDS.3453 or stroublescreek_2019_sw_WHONDRS-S19S_0089_B_bin.110.RAST.CDS.3454

37. Adenosine:phosphate alpha-D-ribosyltransferase, EC 2.4.2.1
   Phosphate + Adenosine ⇌ Adenine + Ribose 1-phosphate  (cytosol)
   Genes: stroublescreek_2019_sw_WHONDRS-S19S_0089_B_bin.110.RAST.CDS.3453 or stroublescreek_2019_sw_WHONDRS-S19S_0089_B_bin.110.RAST.CDS.3454

38. ATP:GDP phosphotransferase, EC 2.7.4.6
   ATP + GDP ⇌ ADP + GTP  (cytosol)
   Genes: stroublescreek_2019_sw_WHONDRS-S19S_0089_B_bin.110.RAST.CDS.2921

39. Adenosine 5'-monophosphate phosphohydrolase, EC 3.1.3.5
   H2O + AMP → Adenosine + Phosphate  (cytosol)
   Genes: stroublescreek_2019_sw_WHONDRS-S19S_0089_B_bin.110.RAST.CDS.202 or stroublescreek_2019_sw_WHONDRS-S19S_0089_B_bin.110.RAST.CDS.3164

40. ATP:adenosine 5'-phosphotransferase, EC 2.7.1.20, 2.7.1.74
   ATP + Adenosine → ADP + AMP + H+  (cytosol)

41. ATP:IDP phosphotransferase, EC 2.7.4.6
   IDP + ATP ⇌ ADP + ITP  (cytosol)
   Genes: stroublescreek_2019_sw_WHONDRS-S19S_0089_B_bin.110.RAST.CDS.2921

42. Inosine 5'-triphosphate pyrophosphohydrolase, EC 3.6.1.-, 3.6.1.19, 3.6.1.8
   ITP + H2O → PPi + 2 H+ + IMP  (cytosol)
   Genes: stroublescreek_2019_sw_WHONDRS-S19S_0089_B_bin.110.RAST.CDS.921

43. ATP:sulfate adenylyltransferase, EC 2.7.7.4
   ATP + Sulfate ⇌ PPi + APS  (cytosol)
   Genes: stroublescreek_2019_sw_WHONDRS-S19S_0089_B_bin.110.RAST.CDS.3344 and stroublescreek_2019_sw_WHONDRS-S19S_0089_B_bin.110.RAST.CDS.3345

44. ATP:adenylylsulfate 3'-phosphotransferase, EC 2.7.1.25
   ATP + APS → 3-phosphoadenylylsulfate + ADP + H+  (cytosol)
   Genes: stroublescreek_2019_sw_WHONDRS-S19S_0089_B_bin.110.RAST.CDS.3344

45. ATP diphosphate-lyase (cyclizing; 3',5'-cyclic-AMP-forming), EC 4.6.1.1
   ATP → cAMP + PPi + H+  (cytosol)
   Genes: stroublescreek_2019_sw_WHONDRS-S19S_0089_B_bin.110.RAST.CDS.1188 or stroublescreek_2019_sw_WHONDRS-S19S_0089_B_bin.110.RAST.CDS.1231 or stroublescreek_2019_sw_WHONDRS-S19S_0089_B_bin.110.RAST.CDS.1393 or stroublescreek_2019_sw_WHONDRS-S19S_0089_B_bin.110.RAST.CDS.2668 or stroublescreek_2019_sw_WHONDRS-S19S_0089_B_bin.110.RAST.CDS.3213

46. GTP phosphohydrolase (vesicle-releasing), EC 3.6.1.15, 3.6.1.5, 3.6.5.1
   H2O + GTP → Phosphate + GDP + H+  (cytosol)
   Genes: stroublescreek_2019_sw_WHONDRS-S19S_0089_B_bin.110.RAST.CDS.1341

47. ATP:dIDP phosphotransferase, EC 2.7.4.6
   dIDP + ATP ⇌ ADP + dITP  (cytosol)
   Genes: stroublescreek_2019_sw_WHONDRS-S19S_0089_B_bin.110.RAST.CDS.2921

48. 2'-Deoxyinosine-5'-triphosphate pyrophosphohydrolase, EC 3.6.1.-, 3.6.1.19
   dITP + H2O → dIMP + PPi + 2 H+  (cytosol)
   Genes: stroublescreek_2019_sw_WHONDRS-S19S_0089_B_bin.110.RAST.CDS.921

49. rxn04457
   5-Hydroxy-2-oxo-4-ureido-2,5-dihydro-1H-imidazole-5-carboxylate → (R)-Allantoin + CO2  (cytosol)

50. ATP hydrolysis, EC 3.6.1.15, 3.6.1.3, 3.6.1.5
   ATP + H2O → ADP + Phosphate + H+  (cytosol)

51. GTP:pyruvate 2-O-phosphotransferase, EC 2.7.1.40
   Pyruvate + GTP → GDP + Phosphoenolpyruvate + H+  (cytosol)
   Genes: umpqua_2019_sw_WHONDRS-S19S_0079_A_bin.105.RAST.CDS.930

52. dGTP:pyruvate 2-O-phosphotransferase, EC 2.7.1.40
   Pyruvate + dGTP ⇌ Phosphoenolpyruvate + H+ + dGDP  (cytosol)
   Genes: umpqua_2019_sw_WHONDRS-S19S_0079_A_bin.105.RAST.CDS.930

53. dATP:pyruvate 2-O-phosphotransferase, EC 2.7.1.40
   Pyruvate + dATP ⇌ Phosphoenolpyruvate + H+ + dADP  (cytosol)
   Genes: umpqua_2019_sw_WHONDRS-S19S_0079_A_bin.105.RAST.CDS.930

54. ATP:dADP phosphotransferase, EC 2.7.4.6
   dADP + ATP ⇌ ADP + dATP  (cytosol)
   Genes: stroublescreek_2019_sw_WHONDRS-S19S_0089_B_bin.110.RAST.CDS.2921

55. ATP:dAMP phosphotransferase, EC 2.7.4.11, 2.7.4.3
   ATP + H+ + dAMP ⇌ ADP + dADP  (cytosol)
   Genes: eastriver_2019_sw_WHONDRS-S19S_0100_B_bin.23.RAST.CDS.1045

56. ATP:dGDP phosphotransferase, EC 2.7.4.6
   dGDP + ATP ⇌ ADP + dGTP  (cytosol)
   Genes: stroublescreek_2019_sw_WHONDRS-S19S_0089_B_bin.110.RAST.CDS.2921

57. dGTP triphosphohydrolase, EC 3.1.5.1
   dGTP + H2O ⇌ Deoxyguanosine + Triphosphate  (cytosol)
   Genes: stroublescreek_2019_sw_WHONDRS-S19S_0089_B_bin.110.RAST.CDS.2619

58. ATP:deoxyguanosine 5'-phosphotransferase, EC 2.7.1.113
   ATP + Deoxyguanosine → ADP + H+ + dGMP  (cytosol)

59. 2'-Deoxyguanosine 5'-monophosphate phosphohydrolase, EC 3.1.3.5
   dGMP + H2O → Deoxyguanosine + Phosphate  (cytosol)
   Genes: stroublescreek_2019_sw_WHONDRS-S19S_0089_B_bin.110.RAST.CDS.202 or stroublescreek_2019_sw_WHONDRS-S19S_0089_B_bin.110.RAST.CDS.3164 or stroublescreek_2019_sw_WHONDRS-S19S_0089_B_bin.110.RAST.CDS.1967

60. ATP:(d)GMP phosphotransferase, EC 2.7.4.12, 2.7.4.8
   ATP + H+ + dGMP → ADP + dGDP  (cytosol)

61. 2'-Deoxyguanosine 5'-diphosphate:oxidized-thioredoxin 2'-oxidoreductase, EC 1.17.4.1
   GDP + trdrd → H2O + dGDP + trdox  (cytosol)
   Genes: umpqua_2019_sw_WHONDRS-S19S_0079_A_bin.105.RAST.CDS.3492

62. ATP:AMP phosphotransferase, EC 2.7.4.3
   ATP + AMP + H+ ⇌ 2 ADP  (cytosol)
   Genes: eastriver_2019_sw_WHONDRS-S19S_0100_B_bin.23.RAST.CDS.1045

63. ADPribose ribophosphohydrolase, EC 3.6.1.-, 3.6.1.13, 3.6.1.21
   ADPribose + H2O → AMP + 2 H+ + ribose-5-phosphate  (cytosol)
   Genes: eastriver_2019_sw_WHONDRS-S19S_0100_B_bin.23.RAST.CDS.395

64. 2'-Deoxyadenosine 5'-diphosphate:oxidized-thioredoxin 2'-oxidoreductase, EC 1.17.4.1
   ADP + trdrd → H2O + dADP + trdox  (cytosol)

65. 2'-Deoxyadenosine 5'-monophosphate phosphohydrolase, EC 3.1.3.5
   dAMP + H2O → Phosphate + Deoxyadenosine  (cytosol)
   Genes: stroublescreek_2019_sw_WHONDRS-S19S_0089_B_bin.110.RAST.CDS.202 or stroublescreek_2019_sw_WHONDRS-S19S_0089_B_bin.110.RAST.CDS.3164 or stroublescreek_2019_sw_WHONDRS-S19S_0089_B_bin.110.RAST.CDS.1967

66. ATP:deoxyadenosine 5'-phosphotransferase, EC 2.7.1.76
   ATP + Deoxyadenosine → ADP + H+ + dAMP  (cytosol)

Subsystem: Purine metabolism